One subsystem of NP_bin_38_pep (JianfengLiu1/Biohydrogen_GEMs_iMeta), a genome-scale metabolic model of an organism or community that the file does not name: 12 reactions.
The model file names no subsystems; reactions are grouped by the subsystem or pathway that their identifiers have in BiGG, VMH, KEGG or MetaCyc, so a group may be only a fragment of its pathway.

- H+ + 2 Pyruvate => (S)-2-Acetolactate + CO2 in the cytosol. Acetolactate synthase (EC 2.2.1.6), no gene assigned. Rhea http://identifiers.org/rhea/25249,http://identifiers.org/rhea/25250,http://identifiers.org/rhea/25251,http://identifiers.org/rhea/25252.
- (R)-2,3-Dihydroxy-3-methylbutanoate + NADP+ <=> (S)-2-Acetolactate + H+ + NADPH in the cytosol. Ketol-acid reductoisomerase (2,3-dihydroxy-3-methylbutanoate) (EC 1.1.1.383, 1.1.1.86), no gene assigned. Rhea http://identifiers.org/rhea/22068,http://identifiers.org/rhea/22069,http://identifiers.org/rhea/22070,http://identifiers.org/rhea/22071.
- (R)-2,3-Dihydroxy-3-methylbutanoate => 3-Methyl-2-oxobutanoate + H2O in the cytosol. Dihydroxy-acid dehydratase (2,3-dihydroxy-3-methylbutanoate) (EC 4.2.1.9), no gene assigned. Rhea http://identifiers.org/rhea/24809,http://identifiers.org/rhea/24810,http://identifiers.org/rhea/24811,http://identifiers.org/rhea/24812.
- 3-Methyl-2-oxobutanoate + Acetyl-CoA + H2O => 3-Carboxy-3-hydroxy-4-methylpentanoate + CoA + H+ in the cytosol. 2-isopropylmalate synthase (EC 2.3.3.13), no gene assigned. Rhea http://identifiers.org/rhea/21524,http://identifiers.org/rhea/21525,http://identifiers.org/rhea/21526,http://identifiers.org/rhea/21527.
- 2-Oxoglutarate + L-Valine <=> 3-Methyl-2-oxobutanoate + L-Glutamate in the cytosol. Valine transaminase (EC 2.6.1.42, 2.6.1.6), no gene assigned. Rhea http://identifiers.org/rhea/24813,http://identifiers.org/rhea/24814,http://identifiers.org/rhea/24815,http://identifiers.org/rhea/24816.
- 2-Oxoglutarate + L-Isoleucine <=> (S)-3-Methyl-2-oxopentanoate + L-Glutamate in the cytosol. Isoleucine transaminase (EC 2.6.1.42), no gene assigned. Rhea http://identifiers.org/rhea/24801,http://identifiers.org/rhea/24802,http://identifiers.org/rhea/24803,http://identifiers.org/rhea/24804.
- 4-Methyl-2-oxopentanoate + L-Glutamate => 2-Oxoglutarate + L-Leucine in the cytosol. Leucine transaminase (irreversible) (EC 2.6.1.42, 2.6.1.6, 2.6.1.67), no gene assigned. Rhea http://identifiers.org/rhea/18321,http://identifiers.org/rhea/18322,http://identifiers.org/rhea/18323,http://identifiers.org/rhea/18324.
- 3-Carboxy-2-hydroxy-4-methylpentanoate + NAD+ => 3-Carboxy-4-methyl-2-oxopentanoate + H+ + NADH in the cytosol. 3-isopropylmalate dehydrogenase (EC 1.1.1.85), no gene assigned. Rhea http://identifiers.org/rhea/10892,http://identifiers.org/rhea/10893,http://identifiers.org/rhea/10894,http://identifiers.org/rhea/10895.
- 3-Carboxy-4-methyl-2-oxopentanoate + H+ => 4-Methyl-2-oxopentanoate + CO2 in the cytosol. 2-Oxo-4-methyl-3-carboxypentanoate decarboxylation (EC 1.1.1.85), no gene assigned. Rhea http://identifiers.org/rhea/25078,http://identifiers.org/rhea/25079,http://identifiers.org/rhea/25080,http://identifiers.org/rhea/25081.
- 2-Oxobutanoate + H+ + Pyruvate => (S)-2-Aceto-2-hydroxybutanoate + CO2 in the cytosol. 2-aceto-2-hydroxybutanoate synthase (EC 2.2.1.6), no gene assigned. Rhea http://identifiers.org/rhea/27654,http://identifiers.org/rhea/27655,http://identifiers.org/rhea/27656,http://identifiers.org/rhea/27657.
- (S)-2-Aceto-2-hydroxybutanoate + H+ + NADPH <=> (R)-2,3-Dihydroxy-3-methylpentanoate + NADP+ in the cytosol. Ketol-acid reductoisomerase (2-Acetolactate) (EC 1.1.1.86), no gene assigned. Rhea http://identifiers.org/rhea/13493,http://identifiers.org/rhea/13494,http://identifiers.org/rhea/13495,http://identifiers.org/rhea/13496.
- (R)-2,3-Dihydroxy-3-methylpentanoate => (S)-3-Methyl-2-oxopentanoate + H2O in the cytosol. Dihydroxy-acid dehydratase (2,3-dihydroxy-3-methylpentanoate) (EC 4.2.1.9), no gene assigned. Rhea http://identifiers.org/rhea/27694,http://identifiers.org/rhea/27695,http://identifiers.org/rhea/27696,http://identifiers.org/rhea/27697.

Subsystem: Valine, leucine, and isoleucine metabolism